Path2Models BMID000000140425: Synthesis and degradation of ketone bodies
Organism: Gramella forsetii (strain KT0803)
3 reactions and 5 genes.
The model assigns no subsystems; reactions are grouped by the KEGG pathway of their KEGG reaction, so a group may be only a fragment of its pathway. Arrows are two-way because the pipeline did not curate directions.

reaction | equation | compartment | EC | gene rule | PMID
MNXR3946_i: succinyl-CoA:acetoacetate CoA-transferase | acetoacetate + succinyl-CoA(5-) <=> acetoacetyl-CoA(4-) + succinate(2-) | intracellular | 2.8.3.5 | GFO_3238 or GFO_3240 | -
MNXR341_i: Acetyl-CoA:acetyl-CoA C-acetyltransferase | CoA + acetoacetyl-CoA(4-) <=> 2 acetyl-CoA(4-) | intracellular | 2.3.1.16, 2.3.1.9 | GFO_1507 | -
MNXR2984_i: (S)-3-hydroxy-3-methylglutaryl-CoA acetoacetate-lyase (acetyl-CoA-forming) | acetoacetate + acetyl-CoA(4-) <=> (3S)-3-hydroxy-3-methylglutaryl-CoA(5-) | intracellular | 4.1.3.4 | GFO_2517 or MetaCyc_GI79_2517_MONOMER | -